methylglyoxal degradation VI in an organism or community that the file does not name
Subsystem of C_beijerinckii_791 (DriesClose/Validation-PaRMMoSaHN), a genome-scale metabolic model of an organism or community that the file does not name. It holds 7 reactions and 14 genes.

reaction | equation | compartment | EC | gene rule | PMID
1,2-Ethanediol:NAD+ oxidoreductase | NAD + 1,2-Ethanediol ⇌ H+ + NADH + Glycolaldehyde | cytosol | 1.1.1.77 | HFBJIN_01535 or HFBJIN_08875 or HFBJIN_10030 or HFBJIN_11365 or HFBJIN_22385 or HFBJIN_23140 | -
Propane-1,2-diol:NAD+ oxidoreductase | NAD + 1,2-Propanediol ⇌ H+ + NADH + L-Lactaldehyde | cytosol | 1.1.1.77 | HFBJIN_01535 or HFBJIN_08875 or HFBJIN_10030 or HFBJIN_11365 or HFBJIN_22385 or HFBJIN_23140 | -
(S)-Propane-1,2-diol:NAD+ oxidoreductase | NAD + (2S)-propane-1,2-diol ⇌ H+ + NADH + L-Lactaldehyde | cytosol | 1.1.1.77 | HFBJIN_01535 or HFBJIN_08875 or HFBJIN_10030 or HFBJIN_11365 or HFBJIN_22385 or HFBJIN_23140 | -
(R)-Propane-1,2-diol:NAD+ oxidoreductase | NAD + (R)-1,2-Propanediol ⇌ H+ + NADH + D-Lactaldehyde | cytosol | 1.1.1.77 | HFBJIN_01535 or HFBJIN_08875 or HFBJIN_10030 or HFBJIN_11365 or HFBJIN_22385 or HFBJIN_23140 | -
(R)-Lactaldehyde:NAD+ 2-oxidoreductase | H2O + NAD + D-Lactaldehyde → 2 H+ + NADH + D-Lactate | cytosol | 1.2.1.47 | HFBJIN_04055 or HFBJIN_11770 or HFBJIN_13430 or HFBJIN_25270 | -
(R)-Lactate:ferricytochrome-c 2-oxidoreductase | 2 Cytochrome c3+ + D-Lactate → 2 H+ + Pyruvate + 2 Cytochrome c2+ | cytosol | 1.1.2.4 | HFBJIN_01675 or HFBJIN_14925 | -
(R)-Lactaldehyde:NAD+ oxidoreductase | NAD + D-Lactaldehyde ⇌ H+ + NADH + 2-Oxopropanal | cytosol | 1.1.1.78 | HFBJIN_18060 or HFBJIN_19080 | -

Genes: HFBJIN_01675, HFBJIN_14925, HFBJIN_04055, HFBJIN_11770, HFBJIN_13430, HFBJIN_25270, HFBJIN_01535, HFBJIN_08875, HFBJIN_10030, HFBJIN_11365, HFBJIN_22385, HFBJIN_23140, HFBJIN_18060, HFBJIN_19080